N-Acetylneuraminate, N-Acetylmannosamine, and N-Acetylglucosamine Degradation (SMP0472052)

Organism: [Clostridium] symbiosum WAL-14673
Category: Metabolite Pathway / Metabolic
Propagated by homology from SMP0002044

Description
The degradation of N-acetylneuraminate begins with its incorporation into the cytosol through a hydrogen symporter. Once inside the cytosol it is degraded by a N-acetylneuraminate lyase resulting in a release of a pyruvic acid and N-acetymannosamine. The latter compound is phosphorylated by an ATP driven N-Acetylmannosamine kinase resulting in the release of an ADP, a hydrogen ion and a N-Acetyl-D-mannosamine 6-phosphate. This phosphorylated compound is then metabolized by a putative N-acetylmannosamine-6-phosphate 2-epimerase resulting in the release of a N-Acetyl-D-glucosamine 6-phosphate. This compound is then deacetylated through a N-acetylglucosamine-6-phosphate deacetylase resulting in the release of an Acetic acid and a glucosamine 6-phosphate This compound can then be deaminated through a glucosamine-6-phosphate deaminase resulting in the release of an ammonium and a beta-D-fructofuranose 6-phosphate which can then be incorporated into the glycolysis pathway.